Path2Models BMID000000142773: One carbon pool by folate
Organism: Nostoc sp. PCC 7107
19 reactions and 12 genes.
The model assigns no subsystems; reactions are grouped by the KEGG pathway of their KEGG reaction, so a group may be only a fragment of its pathway. Arrows are two-way because the pipeline did not curate directions.

- H(+) + (6R)-5,10-methylenetetrahydrofolate + dUMP + NADPH ⇌ dTMP + NADP(+) + (6S)-5,6,7,8-tetrahydrofolate in the intracellular. 5,10-methylenetetrahydrofolate,NADPH:dUMP C-methyltransferase (EC 2.1.1.148), encoded by Nos7107_2097.
- H(+) + (6R)-5,10-methylenetetrahydrofolate + NADPH ⇌ 5-methyltetrahydrofolate(2-) + NADP(+) in the intracellular. 5-methyltetrahydrofolate:NADP+ oxidoreductase (EC 1.5.1.20, 1.7.99.5), encoded by Nos7107_4475.
- L-methionine zwitterion + (6S)-5,6,7,8-tetrahydrofolate ⇌ homocysteine zwitterion + 5-methyltetrahydrofolate(2-) in the intracellular. 5-Methyltetrahydrofolate:L-homocysteine S-methyltransferase (EC 2.1.1.13, 2.1.1.14), encoded by Nos7107_1850.
- H(+) + NADH(2-) + (6R)-5,10-methylenetetrahydrofolate ⇌ 5-methyltetrahydrofolate(2-) + NAD(+) in the intracellular. 5-methyltetrahydrofolate:NAD+ oxidoreductase (EC 1.5.1.20), encoded by Nos7107_4475.
- 2 H(+) + 2 reduced ferredoxin + (6R)-5,10-methylenetetrahydrofolate ⇌ 2 oxidized ferredoxin + 5-methyltetrahydrofolate(2-) in the intracellular. 5-methyltetrahydrofolate:ferredoxin oxidoreductase (EC 1.5.7.1), encoded by Nos7107_4475.
- (6R)-5,10-methylenetetrahydrofolate + NAD(+) ⇌ NADH(2-) + (6R)-5,10-methenyltetrahydrofolate in the intracellular. 5,10-methylenetetrahydrofolate:NAD+ oxidoreductase (EC 1.5.1.15, 1.5.1.5), encoded by Nos7107_0666.
- H2O + N(1)-(5-phospho-D-ribosyl)glycinamide(1-) + (6R)-5,10-methenyltetrahydrofolate ⇌ 2 H(+) + N(2)-formyl-N(1)-(5-phospho-D-ribosyl)glycinamide(2-) + (6S)-5,6,7,8-tetrahydrofolate in the intracellular. R04326 (EC 2.1.2.2), encoded by Nos7107_0038 or Nos7107_0517.
- H(+) + N(2)-formyl-N(1)-(5-phospho-D-ribosyl)glycinamide(2-) + (6S)-5,6,7,8-tetrahydrofolate ⇌ 10-formyltetrahydrofolate(2-) + N(1)-(5-phospho-D-ribosyl)glycinamide(1-) in the intracellular. 10-Formyltetrahydrofolate:5'-phosphoribosylglycinamide formyltransferase (EC 2.1.2.2), encoded by Nos7107_0038 or Nos7107_0517 or Nos7107_5424.
- 10-formyltetrahydrofolate(2-) + 5-amino-1-(5-phospho-D-ribosyl)imidazole-4-carboxamide(2-) ⇌ 5-formamido-1-(5-phospho-D-ribosyl)imidazole-4-carboxamide(2-) + (6S)-5,6,7,8-tetrahydrofolate in the intracellular. 10-Formyltetrahydrofolate:5'-phosphoribosyl-5-amino-4-imidazolecarboxamide formyltransferase (EC 2.1.2.3), encoded by Nos7107_5424 or Nos7107_0038 or Nos7107_0517.
- (6R)-5,10-methylenetetrahydrofolate + H2O + glycine ⇌ L-serine + (6S)-5,6,7,8-tetrahydrofolate in the intracellular. 5,10-Methylenetetrahydrofolate:glycine hydroxymethyltransferase (EC 2.1.2.1), encoded by Nos7107_2021 or Nos7107_4846.
- NH4(+) + dihydrolipoylprotein + (6R)-5,10-methylenetetrahydrofolate ⇌ (6S)-5,6,7,8-tetrahydrofolate + S(8)-aminomethyldihydrolipoylprotein in the intracellular. S-aminomethyldihydrolipoylprotein:(6S)-tetrahydrofolate aminomethyltransferase (ammonia-forming) (EC 2.1.2.10), encoded by Nos7107_4846 or Nos7107_2021.
- H2O + 10-formyltetrahydrofolate(2-) ⇌ H(+) + formate + (6S)-5,6,7,8-tetrahydrofolate in the intracellular. 10-Formyltetrahydrofolate amidohydrolase (EC 3.5.1.10), encoded by Nos7107_3297.
- ATP + formate + (6S)-5,6,7,8-tetrahydrofolate ⇌ 10-formyltetrahydrofolate(2-) + ADP + phosphate in the intracellular. Formate:tetrahydrofolate ligase (ADP-forming) (EC 3.5.4.9, 6.3.4.3), encoded by Nos7107_0038 or Nos7107_0517 or Nos7107_5424.
- H2O + (6R)-5,10-methenyltetrahydrofolate ⇌ H(+) + 10-formyltetrahydrofolate(2-) in the intracellular. 5,10-Methenyltetrahydrofolate 5-hydrolase (decyclizing) (EC 3.5.4.9, 6.3.4.3), encoded by Nos7107_0666.
- (6S)-5,6,7,8-tetrahydrofolate + N-formylmethionyl-tRNA(fMet) ⇌ 10-formyltetrahydrofolate(2-) + Met-tRNA(Met) in the intracellular. 10-Formyltetrahydrofolate:L-methionyl-tRNA N-formyltransferase (EC 2.1.2.9), encoded by Nos7107_0538.
- D-alanine zwitterion + (6R)-5,10-methylenetetrahydrofolate + H2O ⇌ 2-methylserine zwitterion + (6S)-5,6,7,8-tetrahydrofolate in the intracellular. 5,10-Methylenetetrahydrofolate:D-alanine 2-hydroxymethyltransferase (EC 2.1.2.7), encoded by Nos7107_2021 or Nos7107_4846.
- (6R)-5,10-methylenetetrahydrofolate + NADP(+) ⇌ (6R)-5,10-methenyltetrahydrofolate + NADPH in the intracellular. 5,10-methylenetetrahydrofolate:NADP+ oxidoreductase (EC 1.5.1.5), encoded by Nos7107_0666.
- H(+) + ATP + 5-Formyltetrahydrofolate ⇌ H(+) + (6R)-5,10-methenyltetrahydrofolate + ADP + phosphate in the intracellular. 5-Formyltetrahydrofolate cyclo-ligase (ADP-forming) (EC 6.3.3.2), encoded by Nos7107_5001.
- H2O + (6R)-5,10-methenyltetrahydrofolate ⇌ H(+) + 5-Formyltetrahydrofolate in the intracellular. S-Aminomethyldihydrolipoylprotein:(6S)-tetrahydrofolate aminomethyltransferase (ammonia-forming) (EC 2.1.2.10), encoded by Nos7107_4846.

Genes: Nos7107_0038, Nos7107_0517, Nos7107_5424, Nos7107_2097, Nos7107_2021, Nos7107_4846, Nos7107_1850, Nos7107_3297, Nos7107_4475, Nos7107_0666, Nos7107_5001, Nos7107_0538